Path2Models BMID000000140439: Thiamine metabolism
Organism: Weeksella virosa (strain ATCC 43766 / DSM 16922 / JCM 21250 / NBRC 16016 / NCTC 11634 / CL345/78)
13 reactions and 15 genes.
The model assigns no subsystems; reactions are grouped by the KEGG pathway of their KEGG reaction, so a group may be only a fragment of its pathway. Arrows are two-way because the pipeline did not curate directions.

reaction | equation | compartment | EC | gene rule | PMID
MNXR55955_i: ATP:thiamine-diphosphate phosphotransferase | Thiamin triphosphate + ADP <-> ATP + Thiamine diphosphate | intracellular | 2.7.4.15, 2.7.6.2 | Weevi_1826 | -
MNXR55959_i: ATP:thiamin-phosphate phosphotransferase | ATP + thiamine(1+) monophosphate(2-) <-> ADP + Thiamine diphosphate | intracellular | 2.7.4.16 | Weevi_0855 or MetaCyc_GHXX_886_MONOMER | -
MNXR59170_i: ATP:thiamine diphosphotransferase | H(+) + AMP + Thiamine diphosphate <-> ATP + Thiamine | intracellular | 2.7.6.2 | Weevi_1826 | -
MNXR59331_i: Thiamin hydrolase | H2O + Thiamine <-> H(+) + 4-amino-5-hydroxymethyl-2-methylpyrimidine + 5-(2-hydroxyethyl)-4-methylthiazole | intracellular | 3.5.99.2 | Weevi_1388 | -
MNXR2985_i: ATP:4-amino-5-hydroxymethyl-2-methylpyrimidine 5-phosphotransferase | H(+) + ADP + 4-amino-2-methyl-5-phosphonatomethylpyrimidine(2-) <-> ATP + 4-amino-5-hydroxymethyl-2-methylpyrimidine | intracellular | 2.7.1.49 | Weevi_1389 or MetaCyc_GHXX_1440_MONOMER | -
MNXR2946_i: ATP:4-methyl-5-(2-hydroxyethyl)-thiazole 2-phosphotransferase | H(+) + ADP + 4-methyl-5-(2-phosphonatooxyethyl)thiazole(2-) <-> ATP + 5-(2-hydroxyethyl)-4-methylthiazole | intracellular | 2.7.1.50 | Weevi_1391 or MetaCyc_GHXX_1442_MONOMER | -
MNXR55934_i: Thiamin diphosphate phosphohydrolase | H2O + Thiamine diphosphate <-> H(+) + thiamine(1+) monophosphate(2-) + phosphate | intracellular | 3.6.1.15 | Weevi_0855 | -
MNXR55960_i: 2-methyl-4-amino-5-hydroxymethylpyrimidine-diphosphate:4-methyl-5-(2-phosphoethyl)-thiazole 2-methyl-4-aminopyridine-5-methenyltransferase | H(+) + 2-Methyl-4-amino-5-hydroxymethylpyrimidine diphosphate + 4-methyl-5-(2-phosphonatooxyethyl)thiazole(2-) <-> diphosphate(3-) + thiamine(1+) monophosphate(2-) | intracellular | 2.5.1.3 | Weevi_1390 or MetaCyc_GHXX_1441_MONOMER | -
MNXR55944_i: Thiamin-triphosphate phosphohydrolase | Thiamin triphosphate + H2O <-> H(+) + Thiamine diphosphate + phosphate | intracellular | 3.6.1.28 | Weevi_1826 | -
MNXR48815_i: L-cysteine:[ThiI] sulfurtransferase | L-cysteine zwitterion + [Enzyme]-cysteine <-> L-alanine zwitterion + [Enzyme]-S-sulfanylcysteine | intracellular | 2.8.1.7 | Weevi_0347 or Weevi_1911 | -
MNXR55840_i: ATP:4-amino-2-methyl-5-phosphomethylpyrimidine phosphotransferase | 2-Methyl-4-amino-5-hydroxymethylpyrimidine diphosphate + ADP <-> ATP + 4-amino-2-methyl-5-phosphonatomethylpyrimidine(2-) | intracellular | 2.7.4.7 | Weevi_1389 or MetaCyc_GHXX_1440_MONOMER | -
MNXR1819_i: 1-Deoxy-D-xylulose-5-phosphate pyruvate-lyase (carboxylating) | H(+) + pyruvate + D-glyceraldehyde 3-phosphate <-> CO(2) + 1-deoxy-D-xylulose 5-phosphate(2-) | intracellular | 2.2.1.7 | Weevi_1281 or MetaCyc_GHXX_558_MONOMER or MetaCyc_GHXX_1328_MONOMER | -
MNXR19154_i: 2-(2-carboxy-4-methylthiazol-5-yl)ethyl phosphate isomerase | 2-(2-carboxy-4-methylthiazol-5-yl)ethyl phosphate <-> (R,Z)- 2-(2-carboxy-4-methylthiazol-5(2H)-ylidene)ethyl phosphate | intracellular | 5.3.99.10 | - | -

Genes: Weevi_1826, Weevi_0855, MetaCyc_GHXX_886_MONOMER, Weevi_1388, Weevi_0347, Weevi_1911, Weevi_1391, MetaCyc_GHXX_1442_MONOMER, Weevi_1389, MetaCyc_GHXX_1440_MONOMER, Weevi_1390, MetaCyc_GHXX_1441_MONOMER, Weevi_1281, MetaCyc_GHXX_558_MONOMER, MetaCyc_GHXX_1328_MONOMER